Path2Models BMID000000142330: Styrene degradation
Organism: Bacillus thuringiensis MC28
3 reactions and 4 genes.
The model assigns no subsystems; reactions are grouped by the KEGG pathway of their KEGG reaction, so a group may be only a fragment of its pathway. Arrows are two-way because the pipeline did not curate directions.

reaction | equation | compartment | EC | gene rule | PMID
MNXR2959_i: Homogentisate:oxygen 1,2-oxidoreductase (decyclizing) | H(+) + 4-maleylacetoacetate ⇌ homogentisate + dioxygen | intracellular | 1.13.11.5 | MC28_4931 | -
MNXR706_i: 2-phenylacetamide amidohydrolase | H(+) + H2O + 2-phenylacetamide ⇌ H(+) + NH4(+) + phenylacetate | intracellular | 3.5.1.4 | MC28_1129 or MC28_1282 or MC28_1792 | -
MNXR55043_i: R05551 | H2O + acrylamide ⇌ acrylate + NH4(+) | intracellular | 3.5.1.4, 3.5.1.49 | MC28_1129 or MC28_1282 or MC28_1792 | -